One subsystem of SRR9220358.asm1 (Gibbons-Lab/2021_microbiome_course_data), a genome-scale metabolic model of an organism or community that the file does not name: 5 reactions and 9 genes.
The model file names no subsystems; reactions are grouped by the subsystem or pathway that their identifiers have in BiGG, VMH, KEGG or MetaCyc, so a group may be only a fragment of its pathway.

reaction | equation | compartment | EC | gene rule | PMID
Aldehyde dehydrogenase  formaldehyde  NAD | Formaldehyde + H2O + NAD+ => Formate + 2 H+ + NADH | cytosol | 1.2.1.46 | k141_69_160 or k141_69_172 or k141_79_275 | -
CYTBD2 | 2 H+ [cytosol] + Menaquinol 8 [cytosol] + 0.5 O2 [cytosol] => H2O [cytosol] + 2 H+ [extracellular space] + Menaquinone 8 [cytosol] | several | - | k141_36_203 and k141_76_574 and k141_76_711 | -
Formyl coa hydrolase | Formyl-CoA(4-) + H2O => CoA + Formate + H+ | cytosol | 3.1.2.10 | k141_69_51 | -
CMCBTFL | Carboxymycobactin T (R=8 carbon, final carbon is carboxyl group) [cytosol] + Iron (Fe3+) [extracellular space] => Iron(III) chelated carboxymycobactin T (R=8 carbon, final carbon is carboxyl group) [cytosol] | several | - | k141_131_7 and k141_131_8 | -
CMCBTFU | Iron(III) chelated carboxymycobactin T (R=8 carbon, final carbon is carboxyl group) => Carboxymycobactin T (R=8 carbon, final carbon is carboxyl group) + Iron (Fe3+) + H+ | cytosol | - | k141_131_7 and k141_131_8 | -

Genes: k141_69_160, k141_69_172, k141_79_275, k141_131_7, k141_131_8, k141_36_203, k141_76_574, k141_76_711, k141_69_51

Subsystem: Redox Metabolism